Nicotinate and nicotinamide metabolism in Lactobacillus reuteri (strain JCM 1112)
Subsystem of Path2Models BMID000000141335, a genome-scale metabolic model of Lactobacillus reuteri (strain JCM 1112). It holds 25 reactions and 18 genes.
The model assigns no subsystems; reactions are grouped by the KEGG pathway of their KEGG reaction, so a group may be only a fragment of its pathway. Arrows are two-way because the pipeline did not curate directions.

1. L-aspartate:oxygen oxidoreductase (MNXR55085_i), EC 1.4.3.16
   H(+) + hydrogen peroxide + Iminoaspartate ⇌ dioxygen + L-aspartate(1-)  (intracellular)
   Genes: MetaCyc_GHNR_1520_MONOMER

2. 2,5-dihydroxypyridine:oxygen 5,6-oxidoreductase (MNXR4551_i), EC 1.13.11.9
   H(+) + N-formylmaleamate ⇌ dioxygen + pyridine-2,5-diol  (intracellular)

3. 6-hydroxy-3-succinoylpyridine hydrolase (MNXR61159_i), EC 1.14.13.163, 3.7.1.-
   2 H(+) + 2 NADH(2-) + dioxygen + 4-(6-hydroxypyridin-3-yl)-4-oxobutanoate ⇌ 4-oxobutanoate + H2O + 2 NAD(+) + pyridine-2,5-diol  (intracellular)

4. deamido-NAD+:ammonia ligase (AMP-forming) (MNXR3769_i), EC 6.3.1.5, 6.3.5.1
   H(+) + diphosphate(3-) + AMP + NAD(+) ⇌ NH4(+) + ATP + deamido-NAD(2-)  (intracellular)
   Genes: LAR_0273 or MetaCyc_GHNR_291_MONOMER

5. ATP:nicotinamide-nucleotide adenylyltransferase (MNXR3836_i), EC 2.7.7.1, 2.7.7.18
   H(+) + nicotinate beta-D-ribonucleotide + ATP ⇌ diphosphate(3-) + deamido-NAD(2-)  (intracellular)
   Genes: LAR_1169 or MetaCyc_GHNR_1230_MONOMER

6. Deamido-NAD+:L-glutamine amido-ligase (AMP-forming) (MNXR33034_i), EC 6.3.1.5, 6.3.5.1
   H2O + ATP + deamido-NAD(2-) + L-glutamine zwitterion ⇌ H(+) + diphosphate(3-) + AMP + NAD(+) + L-glutamate  (intracellular)
   Genes: LAR_0273 or MetaCyc_GHNR_291_MONOMER

7. ATP:nicotinamide-nucleotide adenylyltransferase (MNXR3827_i), EC 2.7.7.1, 2.7.7.18
   H(+) + ATP + beta-nicotinamide D-ribonucleotide ⇌ diphosphate(3-) + NAD(+)  (intracellular)
   Genes: LAR_1169

8. ATP:NAD+ 2'-phosphotransferase (MNXR3759_i), EC 2.7.1.23
   H(+) + NADP(+) + ADP ⇌ ATP + NAD(+)  (intracellular)
   Genes: LAR_0557 or MetaCyc_GHNR_601_MONOMER

9. NADPH:NAD+ oxidoreductase (MNXR3771_i), EC 1.6.1.1, 1.6.1.2
   NADPH + NAD(+) ⇌ NADH(2-) + NADP(+)  (intracellular)
   Genes: LAR_0557

10. NAD nucleosidase, mitochondrial (MNXR3760_i), EC 3.2.2.5, 3.2.2.6, 3.5.1.-
   H2O + NAD(+) ⇌ H(+) + nicotinamide + ADP-D-ribose  (intracellular)

11. N-ribosylnicotinamide ribohydrolase (MNXR56074_i), EC 3.2.2.1, 3.2.2.3
   H(+) + nicotinamide + beta-D-ribose ⇌ beta-nicotinamide D-riboside + H2O  (intracellular)
   Genes: LAR_1547

12. Nicotinamide ribonucleotide phosphohydrolase (MNXR15016_i), EC 3.1.3.5
   H2O + beta-nicotinamide D-ribonucleotide ⇌ beta-nicotinamide D-riboside + phosphate  (intracellular)
   Genes: LAR_0983

13. N-Ribosylnicotinamide:orthophosphate ribosyltransferase (MNXR4360_i), EC 2.4.2.1
   H(+) + nicotinamide + alpha-D-ribose 1-phosphate(2-) ⇌ beta-nicotinamide D-riboside + phosphate  (intracellular)
   Genes: LAR_0108

14. Nicotinamide D-ribonucleotide phosphoribohydrolase (MNXR55768_i), EC 3.2.2.14
   H2O + beta-nicotinamide D-ribonucleotide ⇌ H(+) + nicotinamide + D-ribose 5-phosphate  (intracellular)

15. Nicotinamide amidohydrolase (MNXR3835_i), EC 3.5.1.19
   H2O + nicotinamide ⇌ NH4(+) + nicotinate  (intracellular)
   Genes: MetaCyc_GHNR_157_MONOMER or MetaCyc_GHNR_860_MONOMER

16. Nicotinate D-ribonucleoside:orthophosphate ribosyltransferase (MNXR3856_i), EC 2.4.2.1
   H(+) + nicotinate + alpha-D-ribose 1-phosphate(2-) ⇌ beta-D-ribosylnicotinate + phosphate  (intracellular)
   Genes: LAR_0108

17. Nicotinate D-ribonucleotide phosphohydrolase (MNXR3870_i), EC 3.1.3.5
   nicotinate beta-D-ribonucleotide + H2O ⇌ beta-D-ribosylnicotinate + phosphate  (intracellular)
   Genes: LAR_0983

18. Nicotinate D-ribonucleotide:diphosphate phosphoribosyltransferase (MNXR55749_i), EC 2.4.2.11
   H(+) + nicotinate + 5-phosphoribosyl diphosphate ⇌ diphosphate(3-) + nicotinate beta-D-ribonucleotide  (intracellular)
   Genes: LAR_0148 or LAR_0272 or MetaCyc_GHNR_156_MONOMER or MetaCyc_GHNR_290_MONOMER

19. Nicotinamide-D-ribonucleotide amidohydrolase (MNXR3828_i), EC 3.5.1.42
   H2O + beta-nicotinamide D-ribonucleotide ⇌ NH4(+) + nicotinate beta-D-ribonucleotide  (intracellular)
   Genes: MetaCyc_GHNR_530_MONOMER

20. maleamate amidohydrolase (MNXR3386_i), EC 3.5.1.107
   H2O + maleamate ⇌ maleate(2-) + NH4(+)  (intracellular)

21. Maleate cis-trans-isomerase (MNXR3385_i), EC 5.2.1.1
   fumarate(2-) ⇌ maleate(2-)  (intracellular)

22. Nicotinate-nucleotide:pyrophosphate phosphoribosyltransferase (carboxylating) (MNXR55770_i), EC 2.4.2.19
   2 H(+) + 5-phosphoribosyl diphosphate + quinolinate(2-) ⇌ diphosphate(3-) + CO(2) + nicotinate beta-D-ribonucleotide  (intracellular)

23. NAD+ phosphohydrolase (MNXR3745_i), EC 3.6.1.22, 3.6.1.9, 6.5.1.2
   H2O + NAD(+) ⇌ 2 H(+) + AMP + beta-nicotinamide D-ribonucleotide  (intracellular)
   Genes: MetaCyc_GHNR_1043_MONOMER

24. glycerone phosphate:iminosuccinate alkyltransferase (cyclizing) (MNXR55871_i), EC 2.5.1.72
   Iminoaspartate + glycerone phosphate ⇌ 2 H2O + quinolinate(2-) + phosphate  (intracellular)

25. N-formylmaleamic acid amidohydrolase (MNXR3811_i), EC 3.5.1.106
   H2O + N-formylmaleamate ⇌ H(+) + formate + maleamate  (intracellular)

Genes: LAR_0983, LAR_0108, LAR_1169, MetaCyc_GHNR_1230_MONOMER, LAR_0273, MetaCyc_GHNR_291_MONOMER, LAR_0148, LAR_0272, MetaCyc_GHNR_156_MONOMER, MetaCyc_GHNR_290_MONOMER, LAR_1547, LAR_0557, MetaCyc_GHNR_601_MONOMER, MetaCyc_GHNR_1043_MONOMER, MetaCyc_GHNR_530_MONOMER, MetaCyc_GHNR_1520_MONOMER, MetaCyc_GHNR_157_MONOMER, MetaCyc_GHNR_860_MONOMER